NAD metabolism in Pseudomonas aeruginosa MPAO1 P1
Subsystem of AGORA2 Pseudomonas aeruginosa MPAO1 P1, a genome-scale metabolic model of Pseudomonas aeruginosa MPAO1 P1, version 2.01. It holds 22 reactions and 33 genes.
Reactions are grouped by the subsystem they have in other AGORA2 strains.

- L-aspartate + Water + O2 => Hydrogen peroxide + Ammonium + Oxaloacetate in the cytoplasm. L-aspartate oxidase (EC 1.4.3.16), encoded by WP_003114182.1 or O1O_RS48975. MetaNetX MNXR81763.
- L-aspartate + Nicotinamide adenine dinucleotide => 2 proton + Iminoaspartate + Nicotinamide adenine dinucleotide - reduced in the cytoplasm. L-aspartate oxidase (EC 1.4.3.16), encoded by WP_003112905.1. MetaNetX MNXR68417.
- Dihydroxyacetone phosphate + Iminoaspartate => 2 Water + hydrogenphosphate + quinolinate(2-) in the cytoplasm. quinolinate synthase (EC 4.1.99.-), encoded by 1131757.3.548.peg. MetaNetX MNXR84092.
- 2 proton + 5-Phospho-alpha-D-ribose 1-diphosphate + quinolinate(2-) => Carbon dioxide + Nicotinate D-ribonucleotide + Diphosphate in the cytoplasm. Nicotinate-Nucleotide Diphosphorylase (Carboxylating) (EC 2.4.2.19), encoded by 1131757.3.1178.peg. Rhea 12736; KEGG R03348; MetaNetX MNXR101980.
- ATP + proton + Nicotinate D-ribonucleotide => Deamino-NAD+ + Diphosphate in the cytoplasm. Nicotinate-Nucleotide Adenylyltransferase (EC 2.7.7.1, 2.7.7.18), encoded by 1131757.3.21.peg or 1131757.3.3740.peg. Rhea 22863; KEGG R03005; MetaNetX MNXR101978.
- ATP + Deamino-NAD+ + Ammonium => AMP + proton + Nicotinamide adenine dinucleotide + Diphosphate in the cytoplasm. NAD synthase (nh3) (EC 6.3.1.5, 6.3.5.1), encoded by 1131757.3.18.peg. Rhea 21191; KEGG R00189; MetaNetX MNXR101897.
- ATP + Deamino-NAD+ + L-glutamine + Water => AMP + L-glutamate + proton + Nicotinamide adenine dinucleotide + Diphosphate in the cytoplasm. NAD Synthase (Glutamine-Hydrolysing) (EC 6.3.5.1), encoded by WP_003113821.1. Rhea 24387; KEGG R00257; MetaNetX MNXR97678.
- 5,6-Dimethylbenzimidazole + Nicotinate D-ribonucleotide => N1-(5-Phospho-alpha-D-ribosyl)-5,6-dimethylbenzimidazole + proton + Nicotinate in the cytoplasm. Nicotinate-nucleotide dimethylbenzimidazole phosphoribosyltransferase (EC 2.4.2.21), encoded by O1O_RS30530 or WP_003112354.1. MetaNetX MNXR3837.
- proton + Nicotinate + 5-Phospho-alpha-D-ribose 1-diphosphate => Nicotinate D-ribonucleotide + Diphosphate in the cytoplasm. NAPRTase (EC 2.4.2.11), encoded by O1O_RS34745 or WP_003099996.1 or WP_003102657.1 or O1O_RS29920. MetaNetX MNXR101910.
- Water + Nicotinate D-ribonucleotide => Nicotinate D-ribonucleoside + hydrogenphosphate in the cytoplasm. Nicotinate D-Ribonucleotide Phosphohydrolase (EC 3.1.3.-, 3.1.3.5), encoded by WP_003114659.1. Rhea 30938; KEGG R03346; MetaNetX MNXR102027.
- proton + Nicotinate + alpha-D-Ribose 1-phosphate <=> Nicotinate D-ribonucleoside + hydrogenphosphate in the cytoplasm. nucleotide phosphatase (EC 2.4.2.1), encoded by O1O_RS36610. MetaNetX MNXR3856.
- Water + NMN <=> Ammonium + Nicotinate D-ribonucleotide in the cytoplasm. Nicotinamide-D-Ribonucleotide Amidohydrolase (EC 3.5.1.42), encoded by O1O_RS48745 or O1O_RS43610. MetaNetX MNXR83456.
- L-aspartate + Fumarate => proton + Iminoaspartate + Succinate in the cytoplasm. L-aspartate oxidase (EC 1.4.3.16), no gene assigned.
- L-aspartate + O2 => Hydrogen peroxide + proton + Iminoaspartate in the cytoplasm. L-aspartate oxidase (EC 1.4.3.16), encoded by 1131757.3.3927.peg. MetaNetX MNXR81767.
- L-aspartate + Nicotinamide adenine dinucleotide phosphate => 2 proton + Iminoaspartate + Nicotinamide adenine dinucleotide phosphate - reduced in the cytoplasm. L-aspartate:nad[c]P+ oxidoreductase (deaminating) (EC 1.4.1.21), encoded by WP_003112905.1. MetaNetX MNXR75066.
- ATP + Nicotinamide adenine dinucleotide => ADP + proton + Nicotinamide adenine dinucleotide phosphate in the cytoplasm. NAD Kinase (EC 2.7.1.23), encoded by O1O_RS46355 or WP_003091343.1. Rhea 18632; KEGG R00104; MetaNetX MNXR101882.
- dTTP + Nicotinamide adenine dinucleotide => dTDP + proton + Nicotinamide adenine dinucleotide phosphate in the cytoplasm. NAD kinase (dTTP) (EC 2.7.1.23), encoded by O1O_RS46355 or WP_003091343.1. MetaNetX MNXR94325.
- ATP + proton + NMN => Nicotinamide adenine dinucleotide + Diphosphate in the cytoplasm. nicotinamide-nucleotide adenylyltransferase (EC 2.7.7.1, 2.7.7.18), encoded by O1O_RS48060 or O1O_RS29930. Rhea 21363; KEGG R00137; MetaNetX MNXR95841.
- ADP + proton + NMN => ATP + N-Ribosylnicotinamide in the cytoplasm. NMN phosphatase (EC 3.1.3.2), encoded by O1O_RS41500 or O1O_RS35425. MetaNetX MNXR4644.
- hydrogenphosphate + N-Ribosylnicotinamide <=> proton + Nicotinamide + alpha-D-Ribose 1-phosphate in the cytoplasm. Purine-Nucleoside Phosphorylase (EC 2.4.2.-, 2.4.2.1), encoded by O1O_RS36610. KEGG R02294; MetaNetX MNXR103048.
- Water + Nicotinamide => Nicotinate + Ammonium in the cytoplasm. nicotinamidase (EC 3.5.1.19), encoded by WP_003112290.1 or O1O_RS29925. MetaNetX MNXR83458.
- Nicotinamide adenine dinucleotide + Nicotinamide adenine dinucleotide phosphate - reduced <=> Nicotinamide adenine dinucleotide - reduced + Nicotinamide adenine dinucleotide phosphate in the cytoplasm. NAD(P) transhydrogenase (B-specific) (EC 1.6.1.1), encoded by WP_003091177.1 or O1O_RS46845 or O1O_RS33645 or O1O_RS33640 or O1O_RS33650. MetaNetX MNXR3771.

Genes: WP_003114182.1, O1O_RS48975, WP_003112905.1, 1131757.3.3927.peg, O1O_RS46355, WP_003091343.1, 1131757.3.18.peg, WP_003113821.1, O1O_RS34745, WP_003099996.1, WP_003102657.1, O1O_RS29920, O1O_RS48060, O1O_RS29930, O1O_RS41500, O1O_RS35425, WP_003112290.1, O1O_RS29925, 1131757.3.21.peg, 1131757.3.3740.peg, O1O_RS30530, WP_003112354.1, 1131757.3.1178.peg, O1O_RS36610, WP_003114659.1, 1131757.3.548.peg, WP_003091177.1, O1O_RS46845, O1O_RS33645, O1O_RS33640, O1O_RS33650, O1O_RS48745, O1O_RS43610